One subsystem of Salmonella_enterica_subsp._enterica_serovar_Typhimurium_str._LT2_SEED_model (yw595/SEED), a genome-scale metabolic model of Salmonella enterica subsp. enterica serovar Typhimurium str. LT2: 9 reactions and 9 genes.
The model file names no subsystems; reactions are grouped by the subsystem or pathway that their identifiers have in BiGG, VMH, KEGG or MetaCyc, so a group may be only a fragment of its pathway.

- H2O + N-Succinyl-L-2,6-diaminopimelate ⇌ Succinate + LL-2,6-Diaminopimelate in the cytosol. N-Succinyl-LL-2,6-diaminoheptanedioate amidohydrolase (EC 3.5.1.18), encoded by peg.2621.
- LL-2,6-Diaminopimelate ⇌ meso-2,6-Diaminopimelate in the cytosol. LL-2,6-Diaminoheptanedioate 2-epimerase (EC 5.1.1.7), encoded by peg.4165.
- ATP + meso-2,6-Diaminopimelate + UDP-N-acetylmuramoyl-L-alanyl-D-glutamate → ADP + Phosphate + H+ + UDP-N-acetylmuramoyl-L-alanyl-D-gamma-glutamyl-meso-2-6-diaminopimelate in the cytosol. UDP-N-acetylmuramoyl-L-alanyl-D-glutamate:meso-2,6- (EC 6.3.2.13), encoded by peg.129.
- ATP + Ala-Ala + UDP-N-acetylmuramoyl-L-alanyl-D-gamma-glutamyl-meso-2-6-diaminopimelate → ADP + Phosphate + H+ + UDP-N-acetylmuramoyl-L-alanyl-D-glutamyl-6-carboxy-L-lysyl-D-alanyl- D-alanine in the cytosol. UDP-N-acetylmuramoyl-L-alanyl-D-glutamyl-meso-2,6- (EC 6.3.2.15), encoded by peg.130.
- H+ + meso-2,6-Diaminopimelate → CO2 + L-Lysine in the cytosol. meso-2,6-Diaminoheptanedioate carboxy-lyase (EC 4.1.1.20), encoded by (peg.3189) or (peg.2498).
- 2-Oxoglutarate + N-Succinyl-L-2,6-diaminopimelate ⇌ L-Glutamate + N-Succinyl-L-2-amino-6-oxopimelate in the cytosol. N-Succinyl-L-2,6-diaminoheptanedioate:2-ocoglytarate (EC 2.6.1.17), encoded by peg.3665.
- H2O + Succinyl-CoA + tetrahydrodipicolinate ⇌ CoA + N-Succinyl-L-2-amino-6-oxopimelate in the cytosol. Succinyl-CoA:2,3,4,5-tetrahydropyridine-2,6-dicarboxylate (EC 2.3.1.117), encoded by peg.226.
- L-2-Amino-6-oxopimelate → H2O + H+ + tetrahydrodipicolinate in the cytosol. rxn03012 (EC 3.5.99.-), spontaneous (no gene).
- NADP + tetrahydrodipicolinate ⇌ NADPH + H+ + Dihydrodipicolinate in the cytosol. 2,3,4,5-Tetrahydrodipicolinate:NADP+ oxidoreductase (EC 1.3.1.26), encoded by peg.66.

Subsystem: Lysine biosynthesis